iIT341 (SBRG/bigg_models): Peptidoglycan Biosynthesis
Organism: Helicobacter pylori 26695
10 reactions and 8 genes.

1. D-alanine-D-alanine ligase (reversible), EC 6.3.2.4
   2 D-Alanine + ATP ⇌ H+ + ADP + D-Alanyl-D-alanine + Phosphate  (cytosol)
   Genes: HP0738

2. UDP-N-acetylmuramoyl-L-alanyl-D-glutamyl-meso-2,6-diaminopimeloyl-D-alanyl-D-alanine synthetase, EC 6.3.2.10
   D-Alanyl-D-alanine + UDP-N-acetylmuramoyl-L-alanyl-D-gamma-glutamyl-meso-2,6-diaminopimelate + ATP → H+ + ADP + Phosphate + UDP-N-acetylmuramoyl-L-alanyl-D-glutamyl-meso-2,6-diaminopimeloyl-D-alanyl-D-alanine  (cytosol)
   Genes: HP0740

3. Phospho-N-acetylmuramoyl-pentapeptide-transferase (meso-2,6-diaminopimelate), EC 2.7.8.13
   Undecaprenyl phosphate + UDP-N-acetylmuramoyl-L-alanyl-D-glutamyl-meso-2,6-diaminopimeloyl-D-alanyl-D-alanine → UMP + Undecaprenyl-diphospho-N-acetylmuramoyl-L-alanyl-D-glutamyl-meso-2,6-diaminopimeloyl-D-alanyl-D-alanine  (cytosol)
   Genes: HP0493

4. UDP-N-acetylglucosamine-N-acetylmuramyl-(pentapeptide)pyrophosphoryl-undecaprenol N-acetylglucosamine transferase, EC 2.4.1.227
   Undecaprenyl-diphospho-N-acetylmuramoyl-L-alanyl-D-glutamyl-meso-2,6-diaminopimeloyl-D-alanyl-D-alanine + UDP-N-acetyl-D-glucosamine → UDP + Undecaprenyl-diphospho-N-acetylmuramoyl-(N-acetylglucosamine)-L-ala-D-glu-meso-2,6-diaminopimeloyl-D-ala-D-ala + H+  (cytosol)
   Genes: HP1155

5. Peptidoglycan subunit synthesis
   Undecaprenyl-diphospho-N-acetylmuramoyl-(N-acetylglucosamine)-L-ala-D-glu-meso-2,6-diaminopimeloyl-D-ala-D-ala → Peptidoglycan subunit of Escherichia coli + Undecaprenyl diphosphate + H+  (cytosol)

6. Undecaprenyl-diphosphatase
   H2O + Undecaprenyl diphosphate → H+ + Phosphate + Undecaprenyl phosphate  (cytosol)

7. N-acetylmuramoyl-L-alanine amidase, EC 3.5.1.28
   N-Acetyl-D-muramoyl-L-alanine + H2O → L-Alanine + N-Acetyl-D-muramoate  (cytosol)
   Genes: HP0772

8. UDP-N-acetylmuramoyl-L-alanine synthetase, EC 6.3.2.8
   UDP-N-acetylmuramate + L-Alanine + ATP → H+ + ADP + Phosphate + UDP-N-acetylmuramoyl-L-alanine  (cytosol)
   Genes: HP0623

9. UDP-N-acetylmuramoyl-L-alanyl-D-glutamate synthetase, EC 6.3.2.9
   ATP + D-Glutamate + UDP-N-acetylmuramoyl-L-alanine → H+ + ADP + Phosphate + UDP-N-acetylmuramoyl-L-alanyl-D-glutamate  (cytosol)
   Genes: HP0494

10. UDP-N-acetylmuramoyl-L-alanyl-D-glutamyl-meso-2,6-diaminopimelate synthetase, EC 6.3.2.13
   meso-2,6-Diaminoheptanedioate + ATP + UDP-N-acetylmuramoyl-L-alanyl-D-glutamate → H+ + ADP + Phosphate + UDP-N-acetylmuramoyl-L-alanyl-D-gamma-glutamyl-meso-2,6-diaminopimelate  (cytosol)
   Genes: HP1494